Lysine degradation - Lactiplantibacillus plantarum 16
KEGG pathway lpz00310
Organism: Lactiplantibacillus plantarum 16 (Prokaryotes > Bacteria > Bacilli > Lactiplantibacillus)
Derived from the reference map by orthology, which does not show that the pathway is active here.
Class: Metabolism > Amino acid metabolism

[Reactions]
  5-Oxopentanoate <=> Glutarate. 5-Oxopentanoate + NAD+ + H2O <=> Glutarate + NADH + H+ (R02401, EC 1.2.1.20). Catalysed by succinate-semialdehyde dehydrogenase / glutarate-semialdehyde dehydrogenase: Lp16_2435.
  Enzyme N6-(dihydrolipoyl)lysine => Enzyme N6-(lipoyl)lysine. Enzyme N6-(dihydrolipoyl)lysine + NAD+ <=> Enzyme N6-(lipoyl)lysine + NADH + H+ (R07618, EC 1.8.1.4). Catalysed by dihydrolipoyl dehydrogenase: Lp16_1680.
